Reactions with no subsystem in Bartonella grahamii (strain as4aup) (part 2 of 3)
Subsystem of Path2Models BMID000000140770, a genome-scale metabolic model of Bartonella grahamii (strain as4aup). It holds 383 reactions and 250 genes.

131. RXN-14047
   citrate <-> D-threo-isocitrate(3-)  (intracellular)
   Genes: MetaCyc_GJI6_114_MONOMER

132. MNXR5632_i, EC 1.1.1.-, 1.1.1.42
   H(+) + oxalatosuccinate(3-) + NADPH <-> D-threo-isocitrate(3-) + NADP(+)  (intracellular)
   Genes: MetaCyc_GJI6_1227_MONOMER

133. primary_alcohol:NADP+ oxidoreductase (MNXR14636_i), EC 1.1.1.2, 1.1.1.71
   H(+) + aldehyde + NADPH <-> NADP(+) + a primary alcohol  (intracellular)
   Genes: MetaCyc_GJI6_1159_MONOMER
   KEGG R00625, R07328

134. MNXR61450_i, EC 1.11.1.15
   [protein]-disulfide + H2O + a primary alcohol <-> alkyl hydroperoxide + 2 peptidyl-cysteine  (intracellular)
   Genes: MetaCyc_GJI6_1504_MONOMER

135. MNXR63926_i, EC 1.11.1.15
   thioredoxin + alkyl hydroperoxide <-> thioredoxin disulfide + H2O + a primary alcohol  (intracellular)
   Genes: MetaCyc_GJI6_1504_MONOMER

136. Glycerophosphodiester glycerophosphohydrolase (MNXR59196_i), EC 3.1.4.46
   H2O + glycerol 1-phosphodiester <-> H(+) + sn-glycerol 3-phosphate(2-) + a primary alcohol  (intracellular)
   Genes: MetaCyc_GJI6_192_MONOMER
   KEGG R00857

137. MNXR37387_i, EC 1.1.2.8
   a primary alcohol + 2 an oxidized cytochrome c550 <-> aldehyde + 2 a reduced cytochrome c550  (intracellular)
   Genes: MetaCyc_GJI6_1159_MONOMER

138. aldehyde:NADP+ oxidoreductase (MNXR7114_i), EC 1.2.1.4, 1.2.1.5
   H2O + aldehyde + NADP(+) <-> 2 H(+) + NADPH + fatty acid anion  (intracellular)
   Genes: MetaCyc_GJI6_390_MONOMER
   KEGG R00634

139. alcohol:azurin oxidoreductase (MNXR37389_i), EC 1.1.9.1
   a primary alcohol + an oxidized azurin <-> aldehyde + a reduced azurin  (intracellular)
   Genes: MetaCyc_GJI6_1159_MONOMER
   KEGG R09480

140. MNXR37386_i, EC 1.1.2.7
   2 an oxidized cytochrome cL + a primary alcohol <-> 2 a reduced cytochrome cL + aldehyde  (intracellular)
   Genes: MetaCyc_GJI6_1159_MONOMER

141. RXN-13805
   hexadecanedioyl-CoA: C37H60N7O19P3S + sn-glycerol 3-phosphate(2-) <-> CoA + 1-C16:0-DCA-2-LPA: C19H35O9P  (intracellular)
   Genes: MetaCyc_GJI6_1140_MONOMER

142. MNXR55516_i, EC 1.1.5.3, 1.1.99.5
   Ubiquinone-8 + sn-glycerol 3-phosphate(2-) <-> ubiquinol-8 + glycerone phosphate  (intracellular)
   Genes: MetaCyc_GJI6_1123_MONOMER

143. MNXR49865_i, EC 1.1.5.3
   glycerone phosphate + an electron-transfer-related quinol <-> an electron-transfer-related quinone + sn-glycerol 3-phosphate(2-)  (intracellular)
   Genes: MetaCyc_GJI6_1123_MONOMER

144. acyl-ACP:sn-glycerol-3-phosphate 1-O-acyltransferase (MNXR61130_i), EC 2.3.1.15
   sn-glycerol 3-phosphate(2-) + acyl-[acyl-carrier protein] <-> 1-acyl-sn-glycerol 3-phosphate + holo-[acyl-carrier protein]  (intracellular)
   Genes: MetaCyc_GJI6_1140_MONOMER
   KEGG R09380

145. acyl-ACP:1-acyl-sn-glycerol-3-phosphate 2-O-acyltransferase (MNXR61131_i), EC 2.3.1.51
   a 1,2-diacylglycerol-3-phosphate + holo-[acyl-carrier protein] <-> 1-acyl-sn-glycerol 3-phosphate + acyl-[acyl-carrier protein]  (intracellular)
   Genes: MetaCyc_GJI6_1983_MONOMER
   KEGG R09381

146. MNXR63931_i, EC 2.3.1.51
   a 1,2-diacylglycerol-3-phosphate + holo-[acyl-carrier protein] <-> 1-acyl-sn-glycerol 3-phosphate + a 2,3,4-saturated fatty acyl-[acp]  (intracellular)

147. MNXR36837_i, EC 2.3.1.41
   CO(2) + a 3-oxoacyl-[acp] + holo-[acyl-carrier protein] <-> a 2,3,4-saturated fatty acyl-[acp] + a malonyl-[acp]  (intracellular)
   Genes: MetaCyc_GJI6_128_MONOMER or MetaCyc_GJI6_618_MONOMER or MetaCyc_GJI6_1139_MONOMER or MetaCyc_GJI6_1157_MONOMER or MetaCyc_GJI6_1158_MONOMER

148. MNXR20330_i, EC 1.3.1.9
   H(+) + NADH(2-) + a trans-2-enoyl-[acyl-carrier protein] <-> a 2,3,4-saturated fatty acyl-[acp] + NAD(+)  (intracellular)

149. MNXR20331_i, EC 1.3.1.10
   H(+) + a trans-2-enoyl-[acyl-carrier protein] + NADPH <-> NADP(+) + a 2,3,4-saturated fatty acyl-[acp]  (intracellular)

150. MNXR3146_i, EC 1.1.1.86
   H(+) + (S)-2-hydroxy-2-ethyl-3-oxobutanoate + NADPH <-> (2R,3R)-2,3-dihydroxy-3-methylpentanoate + NADP(+)  (intracellular)
   Genes: MetaCyc_GJI6_1357_MONOMER

151. MNXR22677_i
   H(+) + N-acetyl-L-2-aminoadipate 6-phosphate + NADPH <-> N-acetyl-L-2-aminoadipate semialdehyde + NADP(+) + phosphate  (intracellular)
   Genes: MetaCyc_GJI6_1149_MONOMER

152. reduced-riboflavin:NADP+ oxidoreductase (MNXR2261_i), EC 1.5.1.30, 1.5.1.41
   2 H(+) + riboflavin + NADPH <-> H(+) + reduced riboflavin + NADP(+)  (intracellular)
   Genes: MetaCyc_GJI6_1748_MONOMER
   KEGG R05707

153. RXN-14023
   glycolaldehyde + H(+) + NADPH <-> ethylene glycol + NADP(+)  (intracellular)
   Genes: MetaCyc_GJI6_390_MONOMER

154. MNXR62516_i, EC 1.2.1.-
   H(+) + H(+) + apo-4'-lycopenoate + NADPH <-> apo-4'-lycopenal + H2O + NADP(+)  (intracellular)
   Genes: MetaCyc_GJI6_390_MONOMER

155. RXN-14014
   (4S)-4-hydroxy-2,3,4,5-tetrahydro-(2S)-dipicolinate + NADPH + H(+) <-> (S)-2,3,4,5-tetrahydrodipicolinate(2-) + NADP(+) + H2O  (intracellular)
   Genes: MetaCyc_GJI6_932_MONOMER

156. MNXR37828_i, EC 1.14.13.-
   3 H(+) + NADP(+) + divinyl protochlorophyllide a <-> NADPH + 131-oxo-magnesium-protoporphyrin IX 13-monomethyl ester  (intracellular)

157. MNXR37827_i, EC 1.14.13.-
   3 H(+) + NADP(+) + 131-oxo-magnesium-protoporphyrin IX 13-monomethyl ester <-> NADPH + 131-hydroxy-magnesium-protoporphyrin IX 13-monomethyl ester  (intracellular)

158. MNXR52397_i, EC 1.14.13.-
   H2O + NADPH + magnesium-protoporphyrin IX 13-monomethyl ester <-> 3 H(+) + NADP(+) + 131-hydroxy-magnesium-protoporphyrin IX 13-monomethyl ester  (intracellular)

159. Ferredoxin:NADP+ oxidoreductase (MNXR2293_i), EC 1.18.1.2
   H(+) + 2 reduced ferredoxin + NADP(+) <-> 2 oxidized ferredoxin + NADPH  (intracellular)
   Genes: MetaCyc_GJI6_1555_MONOMER
   KEGG R01195

160. hydrogen:ferredoxin oxidoreductase (MNXR56779_i), EC 1.12.7.2, 1.12.99.-
   2 H(+) + reduced ferredoxin <-> oxidized ferredoxin + H2  (intracellular)
   KEGG R00019

161. plastocyanin:ferredoxin oxidoreductase (light-dependent) (MNXR61180_i), EC 1.97.1.12
   reduced ferredoxin + an oxidized plastocyanin <-> oxidized ferredoxin + hnu + a reduced plastocyanin  (intracellular)
   KEGG R09542

162. MNXR26753_i, EC 1.10.3.9
   2 plastoquinol-9 + dioxygen <-> 2 plastoquinone-9 + 2 H2O + 4 hnu  (intracellular)

163. Plastoquinol:oxidized-plastocyanin oxidoreductase (MNXR60778_i), EC 1.10.9.1, 1.10.99.1
   2 H(+) + plastoquinol-9 + 2 an oxidized plastocyanin <-> 4 H(+) + plastoquinone-9 + 2 a reduced plastocyanin  (intracellular)
   KEGG R08409

164. MNXR23894_i
   H(+) + a cis-vaccen-2-enoyl-[acp] + NADPH <-> a cis-vaccenoyl-[acp] + NADP(+)  (intracellular)

165. MNXR37890_i, EC 3.1.2.14
   H(+) + cis-vaccenate + holo-[acyl-carrier protein] <-> a cis-vaccenoyl-[acp] + H2O  (intracellular)

166. MNXR23892_i, EC 1.1.1.100
   H(+) + a 3-oxo-cis-vaccenoyl-[acp] + NADPH <-> a (R)-3-hydroxy-cis-vaccenoyl-[acp] + NADP(+)  (intracellular)

167. MNXR23893_i, EC 4.2.1.59
   a (R)-3-hydroxy-cis-vaccenoyl-[acp] <-> a cis-vaccen-2-enoyl-[acp] + H2O  (intracellular)

168. MNXR24130_i, EC 1.1.1.100
   H(+) + a 3-oxo-cis-Δ5-dodecenoyl-[acp] + NADPH <-> a 3R-hydroxy cis Δ5-dodecenoyl-[acp] + NADP(+)  (intracellular)

169. MNXR24131_i, EC 4.2.1.59
   a trans-Δ3-cis-Δ5-dodecenoyl-[acp] + H2O <-> a 3R-hydroxy cis Δ5-dodecenoyl-[acp]  (intracellular)

170. MNXR24132_i, EC 1.3.1.10
   H(+) + a trans-Δ3-cis-Δ5-dodecenoyl-[acp] + NADPH <-> a cis-Δ5-dodecenoyl-[acp] + NADP(+)  (intracellular)

171. MNXR23882_i, EC 1.1.1.100
   H(+) + NADPH + a 3-oxo-palmitoyl-[acp] <-> an (R)-3-hydroxypalmitoyl-[acp] + NADP(+)  (intracellular)

172. MNXR20008_i, EC 4.2.1.59
   H2O + a trans hexadecenoyl-[acp] <-> an (R)-3-hydroxypalmitoyl-[acp]  (intracellular)

173. MNXR23878_i, EC 1.1.1.100
   H(+) + NADPH + a 3-oxo-myristoyl-[acp] <-> NADP(+) + an (3R)-3-hydroxymyristoyl-[acp]  (intracellular)

174. MNXR38095_i, EC 2.3.1.129
   UDP-N-acetyl-alpha-D-glucosamine(2-) + an (3R)-3-hydroxymyristoyl-[acp] <-> UDP-3-O-[(3R)-3-hydroxytetradecanoyl]-N-acetyl-alpha-D-glucosamine + holo-[acyl-carrier protein]  (intracellular)
   Genes: MetaCyc_GJI6_713_MONOMER

175. MNXR47463_i, EC 2.3.1.41
   CO(2) + an acetoacetyl-[acp] + holo-[acyl-carrier protein] <-> acetyl-[acyl-carrier protein] + a malonyl-[acp]  (intracellular)
   Genes: MetaCyc_GJI6_128_MONOMER or MetaCyc_GJI6_618_MONOMER or MetaCyc_GJI6_1139_MONOMER or MetaCyc_GJI6_1157_MONOMER or MetaCyc_GJI6_1158_MONOMER

176. MNXR24531_i, EC 2.3.1.41
   CoA + CO(2) + a 3-oxo-behenoyl-[acp] <-> icosanoyl-CoA(4-) + a malonyl-[acp]  (intracellular)
   Genes: MetaCyc_GJI6_1139_MONOMER

177. MNXR37885_i, EC 2.3.1.41
   CO(2) + a 3-oxo-palmitoyl-[acp] + holo-[acyl-carrier protein] <-> a myristoyl-[acp] + a malonyl-[acp]  (intracellular)

178. MNXR23953_i, EC 1.3.1.9
   H(+) + NADH(2-) + a trans tetradec-2-enoyl-[acp] <-> a myristoyl-[acp] + NAD(+)  (intracellular)

179. MNXR37201_i, EC 2.3.1.-
   holo-[acyl-carrier protein] + Kdo2-lipid A(6-) <-> (KDO)2-(lauroyl)-lipid IVA + a myristoyl-[acp]  (intracellular)

180. RXN66-479
   phytenal: C20H38O + NAD(+) + H2O <-> phytenate: C20H37O2 + NADH(2-) + 2 H(+)  (intracellular)

181. 4-(phosphonooxy)threonine:NAD oxidoreductase (MNXR16307_i), EC 1.1.1.262
   NADH(2-) + 3-ammonio-2-oxopropyl phosphate(1-) + CO(2) <-> 4-(phosphonooxy)-L-threonine + NAD(+)  (intracellular)
   Genes: MetaCyc_GJI6_622_MONOMER
   KEGG R05837

182. MNXR23954_i, EC 1.3.1.9
   H(+) + NADH(2-) + a trans hexadecenoyl-[acp] <-> a palmitoyl-[acp] + NAD(+)  (intracellular)

183. MNXR37887_i, EC 3.1.2.14
   H2O + a palmitoyl-[acp] <-> H(+) + palmitate + holo-[acyl-carrier protein]  (intracellular)

184. MNXR37884_i, EC 2.3.1.41
   CO(2) + a 3-oxo-myristoyl-[acp] + holo-[acyl-carrier protein] <-> a dodecanoyl-[acp] + a malonyl-[acp]  (intracellular)

185. MNXR37883_i, EC 2.3.1.41
   CO(2) + a 3-oxo-dodecanoyl-[acp] + holo-[acyl-carrier protein] <-> a decanoyl-[acp] + a malonyl-[acp]  (intracellular)

186. MNXR23951_i, EC 1.3.1.9
   H(+) + NADH(2-) + a trans-Δ2-decenoyl-[acp] <-> a decanoyl-[acp] + NAD(+)  (intracellular)

187. MNXR23952_i, EC 1.3.1.9
   H(+) + NADH(2-) + a trans dodec-2-enoyl-[acp] <-> a dodecanoyl-[acp] + NAD(+)  (intracellular)

188. MNXR23950_i, EC 1.3.1.9
   H(+) + NADH(2-) + a trans oct-2-enoyl-[acp] <-> an octanoyl-[acp] + NAD(+)  (intracellular)

189. MNXR37882_i, EC 2.3.1.41
   CO(2) + a 3-oxo-decanoyl-[acp] + holo-[acyl-carrier protein] <-> an octanoyl-[acp] + a malonyl-[acp]  (intracellular)

190. MNXR63989_i, EC 2.3.1.181
   an octanoyl-[acp] + lipoylprotein <-> a [lipoyl-carrier protein] N6-octanoyl-L-lysine + holo-[acyl-carrier protein]  (intracellular)
   Genes: MetaCyc_GJI6_1259_MONOMER

191. MNXR63877_i
   ATP + octanoate + lipoylprotein <-> diphosphate(3-) + AMP + a [lipoyl-carrier protein] N6-octanoyl-L-lysine  (intracellular)

192. MNXR63990_i, EC 2.8.1.8
   2 5'-deoxyadenosine + 2 L-methionine zwitterion + a [lipoyl-carrier protein] N6-lipoyl-L-lysine <-> 2 S-adenosyl-L-methionine + a [lipoyl-carrier protein] N6-octanoyl-L-lysine + 2 hydrogen sulfide  (intracellular)
   Genes: MetaCyc_GJI6_660_MONOMER

193. MNXR49860_i, EC 2.8.1.-
   H(+) + S-adenosyl-L-homocysteine + 5'-deoxyadenosine + L-methionine zwitterion + an unsulfurated sulfur acceptor + 2-methylthio-N-6-isopentyl adenosine-37 tRNA <-> 2 S-adenosyl-L-methionine + N-6-isopentyl adenosine-37 tRNA + S-sulfanyl-[acceptor]  (intracellular)
   Genes: MetaCyc_GJI6_236_MONOMER or MetaCyc_GJI6_1930_MONOMER

194. MNXR49040_i, EC 2.8.1.6
   H(+) + biotin + 2 5'-deoxyadenosine + 2 L-methionine zwitterion + an unsulfurated sulfur acceptor <-> dethiobiotin(1-) + 2 S-adenosyl-L-methionine + S-sulfanyl-[acceptor]  (intracellular)
   Genes: MetaCyc_GJI6_301_MONOMER or MetaCyc_GJI6_302_MONOMER

195. MNXR1632_i, EC 2.1.1.64
   H(+) + S-adenosyl-L-homocysteine + ubiquinol-8 <-> S-adenosyl-L-methionine + 3-demethylubiquinol-8  (intracellular)
   Genes: MetaCyc_GJI6_434_MONOMER

196. MNXR63937_i
   S-adenosyl-L-homocysteine + a protein containing methylthiolated aspartate <-> S-adenosyl-L-methionine + protein polypeptide chain  (intracellular)
   Genes: MetaCyc_GJI6_1089_MONOMER

197. MNXR61741_i, EC 3.4.11.-, 3.4.11.13, 3.4.11.22, 3.4.11.23
   H2O + protein polypeptide chain <-> an L-amino acid + a peptide  (intracellular)
   Genes: MetaCyc_GJI6_257_MONOMER

198. MNXR61739_i, EC 3.4.11.1, 3.4.11.14, 3.4.11.16, 3.4.11.9, 3.4.16.5, 3.4.17.1, 3.4.17.18, 3.4.17.19
   H2O + a peptide <-> an L-amino acid + a peptide  (intracellular)
   Genes: MetaCyc_GJI6_1383_MONOMER or MetaCyc_GJI6_214_MONOMER or MetaCyc_GJI6_257_MONOMER

199. MNXR61744_i, EC 3.4.11.18
   H2O + a protein with N-terminal methionine <-> L-methionine zwitterion + a peptide  (intracellular)
   Genes: MetaCyc_GJI6_1095_MONOMER

200. MNXR57577_i, EC 4.1.99.17
   3 H(+) + 5'-deoxyadenosine + formate + L-methionine zwitterion + 4-amino-2-methyl-5-phosphonatomethylpyrimidine(2-) + carbon monoxide <-> S-adenosyl-L-methionine + 5-amino-1-(5-phosphonato-D-ribosyl)imidazol-3-ium  (intracellular)
   Genes: MetaCyc_GJI6_571_MONOMER

201. MNXR24845_i, EC 2.1.1.33
   S-adenosyl-L-homocysteine + N7-methylguanine46 in tRNA <-> guanine46 in tRNA + S-adenosyl-L-methionine  (intracellular)
   Genes: MetaCyc_GJI6_229_MONOMER

202. MNXR710_i, EC 2.1.1.163
   H(+) + S-adenosyl-L-homocysteine + menaquinol-8 <-> S-adenosyl-L-methionine + 2-demethylmenaquinol-8  (intracellular)
   Genes: MetaCyc_GJI6_37_MONOMER

203. MNXR19361_i, EC 2.1.1.77
   H(+) + S-adenosyl-L-homocysteine + a protein L-β-isoaspartate α-methyl ester <-> S-adenosyl-L-methionine + a [protein]-L-β-isoaspartate  (intracellular)
   Genes: MetaCyc_GJI6_642_MONOMER or MetaCyc_GJI6_1339_MONOMER

204. MNXR49698_i, EC 2.1.1.-
   S-adenosyl-L-homocysteine + a methylated methyl acceptor <-> S-adenosyl-L-methionine + a demethylated methyl acceptor  (intracellular)

205. MNXR57541_i, EC 2.1.1.221
   H(+) + S-adenosyl-L-homocysteine + N1-methylguanine9 in tRNA <-> guanine9 in tRNA + S-adenosyl-L-methionine  (intracellular)
   Genes: MetaCyc_GJI6_1933_MONOMER

206. MNXR57540_i, EC 2.1.1.228
   H(+) + S-adenosyl-L-homocysteine + N1-methylguanine37 in tRNA <-> guanine37 in tRNA + S-adenosyl-L-methionine  (intracellular)
   Genes: MetaCyc_GJI6_1933_MONOMER

207. MNXR24277_i
   S-adenosyl-L-homocysteine + a methylated ribosomal protein L11 <-> S-adenosyl-L-methionine + a non-methylated ribosomal protein L11  (intracellular)
   Genes: MetaCyc_GJI6_1382_MONOMER

208. MNXR61809_i, EC 3.4.24.57
   H2O + a O-sialoglycoprotein <-> a peptide  (intracellular)
   Genes: MetaCyc_GJI6_238_MONOMER

209. MNXR61742_i, EC 3.4.11.15, 3.4.11.20, 3.4.11.21, 3.4.11.3, 3.4.11.6, 3.4.18.1, 3.4.21.-, 3.4.21.1, 3.4.21.10, 3.4.21.100, 3.4.21.102, 3.4.21.103, 3.4.21.106, 3.4.21.107, 3.4.21.108, 3.4.21.109, 3.4.21.112, 3.4.21.117, 3.4.21.118, 3.4.21.12, 3.4.21.19, 3.4.21.2, 3.4.21.20, 3.4.21.25, 3.4.21.26, 3.4.21.3, 3.4.21.34, 3.4.21.35, 3.4.21.36, 3.4.21.37, 3.4.21.39, 3.4.21.4, 3.4.21.48, 3.4.21.49, 3.4.21.50, 3.4.21.53, 3.4.21.57, 3.4.21.59, 3.4.21.61, 3.4.21.62, 3.4.21.63, 3.4.21.64, 3.4.21.65, 3.4.21.66, 3.4.21.67, 3.4.21.70, 3.4.21.71, 3.4.21.76, 3.4.21.78, 3.4.21.79, 3.4.21.80, 3.4.21.81, 3.4.21.82, 3.4.21.90, 3.4.21.91, 3.4.21.92, 3.4.21.93, 3.4.21.94, 3.4.21.96, 3.4.21.97, 3.4.21.99, 3.4.22.1, 3.4.22.10, 3.4.22.15, 3.4.22.16, 3.4.22.2, 3.4.22.25, 3.4.22.27, 3.4.22.3, 3.4.22.30, 3.4.22.31, 3.4.22.32, 3.4.22.33, 3.4.22.34, 3.4.22.35, 3.4.22.37, 3.4.22.38, 3.4.22.39, 3.4.22.41, 3.4.22.42, 3.4.22.43, 3.4.22.44, 3.4.22.46, 3.4.22.47, 3.4.22.48, 3.4.22.50, 3.4.22.51, 3.4.22.52, 3.4.22.6, 3.4.22.67, 3.4.22.7, 3.4.22.8, 3.4.23.1, 3.4.23.12, 3.4.23.16, 3.4.23.18, 3.4.23.19, 3.4.23.2, 3.4.23.20, 3.4.23.21, 3.4.23.22, 3.4.23.23, 3.4.23.24, 3.4.23.25, 3.4.23.26, 3.4.23.28, 3.4.23.29, 3.4.23.3, 3.4.23.30, 3.4.23.31, 3.4.23.32, 3.4.23.34, 3.4.23.40, 3.4.23.41, 3.4.23.42, 3.4.23.44, 3.4.23.47, 3.4.23.49, 3.4.23.5, 3.4.24.1, 3.4.24.11, 3.4.24.12, 3.4.24.15, 3.4.24.17, 3.4.24.18, 3.4.24.20, 3.4.24.21, 3.4.24.22, 3.4.24.23, 3.4.24.24, 3.4.24.25, 3.4.24.26, 3.4.24.27, 3.4.24.28, 3.4.24.29, 3.4.24.30, 3.4.24.31, 3.4.24.33, 3.4.24.34, 3.4.24.35, 3.4.24.36, 3.4.24.37, 3.4.24.38, 3.4.24.39, 3.4.24.40, 3.4.24.41, 3.4.24.42, 3.4.24.43, 3.4.24.44, 3.4.24.45, 3.4.24.46, 3.4.24.47, 3.4.24.48, 3.4.24.49, 3.4.24.50, 3.4.24.51, 3.4.24.52, 3.4.24.53, 3.4.24.54, 3.4.24.6, 3.4.24.60, 3.4.24.61, 3.4.24.62, 3.4.24.63, 3.4.24.65, 3.4.24.66, 3.4.24.67, 3.4.24.69, 3.4.24.72, 3.4.24.73, 3.4.24.74, 3.4.24.78, 3.4.24.81, 3.4.24.83, 3.4.24.85, 3.4.25.1, 5.3.4.1
   protein polypeptide chain <-> a peptide  (intracellular)
   Genes: MetaCyc_GJI6_452_MONOMER or MetaCyc_GJI6_1368_MONOMER or MetaCyc_GJI6_516_MONOMER or MetaCyc_GJI6_1297_MONOMER or MetaCyc_GJI6_1366_MONOMER

210. MNXR61807_i, EC 3.4.24.-, 3.4.24.55, 3.4.24.76, 3.4.24.77
   H2O + protein polypeptide chain <-> a peptide  (intracellular)
   Genes: MetaCyc_GJI6_452_MONOMER or MetaCyc_GJI6_1368_MONOMER

211. MNXR61783_i, EC 3.4.21.83, 3.4.24.16, 3.4.24.70
   oligopeptide <-> a peptide  (intracellular)
   Genes: MetaCyc_GJI6_452_MONOMER or MetaCyc_GJI6_496_MONOMER or MetaCyc_GJI6_1368_MONOMER

212. MNXR61756_i, EC 3.4.14.2, 3.4.14.4, 3.4.15.1, 3.4.15.4, 3.4.15.5
   H2O + oligopeptide <-> a peptide + dipeptide  (intracellular)
   Genes: MetaCyc_GJI6_181_MONOMER

213. MNXR61786_i, EC 3.4.21.89
   H2O + a peptide with a leader sequence <-> a leader sequence + a peptide  (intracellular)
   Genes: MetaCyc_GJI6_589_MONOMER

214. MNXR61806_i, EC 3.4.24.32, 3.5.1.28
   H2O + peptidoglycan <-> N-acetylmuramate + a peptide  (intracellular)
   Genes: MetaCyc_GJI6_1054_MONOMER or MetaCyc_GJI6_1632_MONOMER

215. MNXR63196_i, EC 6.3.4.19
   2 H(+) + diphosphate(3-) + AMP + a [tRNAIle2]-2-lysidine34 <-> a [tRNAIle2]-cytidine34 + ATP + L-lysinium(1+)  (intracellular)
   Genes: MetaCyc_GJI6_1811_MONOMER

216. Biotin:apo[methylmalonyl-CoA:pyruvate carboxyltransferase] ligase (AMP-forming) (MNXR56456_i), EC 6.3.4.11, 6.3.4.9
   ATP + biotin + a calmodulin L-lysine <-> diphosphate(3-) + AMP + [3-methylcrotonoyl-CoA:carbon-dioxide ligase(ADP-forming)]  (intracellular)
   Genes: MetaCyc_GJI6_1044_MONOMER
   KEGG R04563, R04604

217. MNXR24126_i
   diphosphate(3-) + AMP + a tRNA 2-thiouridine34 + a [TusE sulfur carrier protein]-L-cysteine <-> a tRNA uridine34 + a [TusE sulfur carrier protein]-S-sulfanylcysteine + ATP  (intracellular)
   Genes: MetaCyc_GJI6_1434_MONOMER

218. MNXR63945_i, EC 3.1.7.2
   H(+) + diphosphate(3-) + GTP <-> H(+) + guanosine 3'-diphosphate 5'-triphosphate + H2O  (intracellular)
   Genes: MetaCyc_GJI6_585_MONOMER

219. diphosphate phosphohydrolase (MNXR4373_i), EC 3.6.1.1
   H(+) + 2 phosphate <-> diphosphate(3-) + H2O  (intracellular)
   Genes: MetaCyc_GJI6_177_MONOMER
   KEGG R00004

220. MNXR63935_i, EC 2.5.1.75
   Dimethylallyl diphosphate + polynucleotide <-> diphosphate(3-) + a tRNA containing N6-dimethylallyladenosine  (intracellular)
   Genes: MetaCyc_GJI6_1365_MONOMER

221. MNXR61858_i, EC 6.2.1.3
   diphosphate(3-) + AMP + a 2,3,4-saturated fatty acyl CoA <-> CoA + ATP + a 2,3,4-saturated fatty acid  (intracellular)

222. MNXR20784_i, EC 6.3.4.5
   H(+) + canavaninosuccinate + diphosphate(3-) + AMP <-> O-ureidohomoserine + ATP + L-aspartate(1-)  (intracellular)
   Genes: MetaCyc_GJI6_22_MONOMER

223. MNXR23556_i, EC 2.1.3.-
   carbamoyl phosphate(2-) + L-canaline <-> O-ureidohomoserine + phosphate  (intracellular)
   Genes: MetaCyc_GJI6_107_MONOMER

224. MNXR14612_i, EC 2.7.7.48, 2.7.7.6
   diphosphate(3-) + RNA <-> RNA + ribonucleoside triphosphate  (intracellular)
   Genes: MetaCyc_GJI6_691_MONOMER or MetaCyc_GJI6_692_MONOMER or MetaCyc_GJI6_1299_MONOMER

225. MNXR17217_i, EC 2.7.7.56, 2.7.7.8
   RNA + ribonucleoside diphosphate <-> RNA + phosphate  (intracellular)
   Genes: MetaCyc_GJI6_527_MONOMER or MetaCyc_GJI6_220_MONOMER

226. ATP:nucleoside-diphosphate phosphotransferase (MNXR8314_i), EC 2.7.4.6
   H(+) + ATP + ribonucleoside diphosphate <-> ribonucleoside triphosphate + ADP  (intracellular)
   Genes: MetaCyc_GJI6_634_MONOMER
   KEGG R00331

227. Deoxynucleoside triphosphate:DNA deoxynucleotidyltransferase (MNXR59141_i), EC 2.7.7.31, 2.7.7.49, 2.7.7.7
   2'-deoxyribonucleoside triphosphate + DNA <-> diphosphate(3-) + DNA  (intracellular)
   Genes: MetaCyc_GJI6_5_MONOMER or MetaCyc_GJI6_6_MONOMER or MetaCyc_GJI6_117_MONOMER or MetaCyc_GJI6_242_MONOMER or MetaCyc_GJI6_627_MONOMER or MetaCyc_GJI6_1081_MONOMER or MetaCyc_GJI6_1212_MONOMER or MetaCyc_GJI6_1975_MONOMER
   KEGG R00379

228. MNXR36846_i, EC 3.1.11.2
   DNA <-> DNA + a nucleoside monophosphate  (intracellular)
   Genes: MetaCyc_GJI6_1329_MONOMER or MetaCyc_GJI6_1892_MONOMER

229. MNXR61640_i, EC 3.1.13.5
   a nucleoside monophosphate + polynucleotide <-> a tRNA precursor  (intracellular)
   Genes: MetaCyc_GJI6_1206_MONOMER

230. MNXR24844_i, EC 2.7.7.72
   ATP + a tRNA precursor + 2 CTP(3-) <-> 3 diphosphate(3-) + a tRNA containing a 3' CCA end  (intracellular)
   Genes: MetaCyc_GJI6_527_MONOMER

231. geranylgeranyl-diphosphate:geranylgeranyl-diphosphate geranylgeranyltransferase (MNXR60567_i), EC 2.5.1.-, 2.5.1.99
   2 Geranylgeranyl diphosphate <-> 2 diphosphate(3-) + all-trans-phytoene  (intracellular)
   Genes: MetaCyc_GJI6_646_MONOMER
   KEGG R07916

232. MNXR62927_i, EC 2.5.1.32
   2 trans,trans,cis-Geranylgeranyl diphosphate <-> 2 diphosphate(3-) + 15-cis-phytoene  (intracellular)
   Genes: MetaCyc_GJI6_646_MONOMER

233. MNXR20434_i, EC 2.7.7.42
   ATP + a glutamine synthase <-> diphosphate(3-) + adenylyl-glutamine synthase  (intracellular)
   Genes: MetaCyc_GJI6_519_MONOMER

234. MNXR20176_i, EC 6.3.4.15
   a biotinylated [BCCP monomer] + diphosphate(3-) + AMP <-> a [biotin-carboxyl-carrier protein monomer] + ATP + biotin  (intracellular)
   Genes: MetaCyc_GJI6_1044_MONOMER

235. Biotin:apo-[propionyl-CoA:carbon-dioxide ligase (ADP-forming)] (MNXR20056_i), EC 6.3.4.10
   diphosphate(3-) + AMP + [propionyl-CoA:carbon-dioxide ligase (ADP-forming)] <-> apo-[propionyl-CoA:carbon-dioxide ligase (ADP-forming)] + ATP + biotin  (intracellular)
   Genes: MetaCyc_GJI6_1044_MONOMER
   KEGG R04582

236. MNXR20058_i, EC 6.3.4.9
   diphosphate(3-) + AMP + [methylmalonyl-CoA:pyruvate carboxytransferase] <-> a apo-[methylmalonyl-CoA:pyruvate carboxytransferase] + ATP + biotin  (intracellular)
   Genes: MetaCyc_GJI6_1044_MONOMER

237. MNXR24017_i, EC 2.7.7.73
   diphosphate(3-) + a carboxy-adenylated-[ThiS sulfur-carrier protein] <-> a ThiS sulfur-carrier protein + ATP  (intracellular)

238. MNXR24802_i, EC 2.8.1.10
   2-iminoacetate + 1-deoxy-D-xylulose 5-phosphate(2-) + a thiocarboxy-adenylated-[ThiS-Protein] <-> a ThiS sulfur-carrier protein + 2 H2O + (R,Z)- 2-(2-carboxy-4-methylthiazol-5(2H)-ylidene)ethyl phosphate  (intracellular)
   Genes: MetaCyc_GJI6_568_MONOMER

239. MNXR38001_i, EC 3.1.13.5
   a tRNA precursor with a 5' extension and a short 3' extension <-> a tRNA precursor with a 5' extension + a nucleoside monophosphate  (intracellular)
   Genes: MetaCyc_GJI6_1206_MONOMER

240. MNXR37944_i, EC 3.1.13.1
   a tRNA precursor with a 5' extension and a long 3' trailer <-> a tRNA precursor with a 5' extension + a nucleoside monophosphate  (intracellular)
   Genes: MetaCyc_GJI6_1115_MONOMER

241. MNXR24308_i, EC 3.1.26.5
   a tRNA precursor with a 5' extension <-> a single-stranded RNA + an uncharged tRNA  (intracellular)
   Genes: MetaCyc_GJI6_937_MONOMER

242. MNXR19661_i, EC 3.1.26.12
   RNase E degradation substrate mRNA <-> a single-stranded RNA  (intracellular)
   Genes: MetaCyc_GJI6_1053_MONOMER

243. MNXR24321_i, EC 3.1.26.12
   RNase E mRNA processing substrate <-> RNase E processing product mRNA + a single-stranded RNA  (intracellular)
   Genes: MetaCyc_GJI6_1053_MONOMER

244. MNXR24322_i, EC 3.1.26.12
   5S rRNA + 2 a single-stranded RNA <-> 9S rRNA  (intracellular)
   Genes: MetaCyc_GJI6_1053_MONOMER

245. MNXR24323_i, EC 3.1.26.12
   RNase G degradation substrate mRNA <-> 2 a single-stranded RNA  (intracellular)
   Genes: MetaCyc_GJI6_1053_MONOMER

246. MNXR19665_i, EC 3.1.26.5
   a tRNA precursor with a 5' extension and a short 3' extension <-> a single-stranded RNA + a tRNA precursor with a short 3' extension  (intracellular)
   Genes: MetaCyc_GJI6_937_MONOMER

247. MNXR19663_i, EC 3.1.26.3
   RNase III mRNA processing substrate <-> RNase III processing product mRNA + 2 a single-stranded RNA  (intracellular)
   Genes: MetaCyc_GJI6_590_MONOMER

248. MNXR38002_i, EC 3.1.13.5
   a tRNA precursor with a short 3' extension <-> an uncharged tRNA + a nucleoside monophosphate  (intracellular)
   Genes: MetaCyc_GJI6_1206_MONOMER

249. MNXR38000_i, EC 2.7.7.56
   ribonucleoside diphosphate + an uncharged tRNA <-> a tRNA precursor with a short 3' extension + phosphate  (intracellular)
   Genes: MetaCyc_GJI6_527_MONOMER

250. MNXR61655_i, EC 3.1.26.4
   H2O + a RNA-DNA hybrid <-> DNA + a nucleoside monophosphate  (intracellular)
   Genes: MetaCyc_GJI6_454_MONOMER or MetaCyc_GJI6_475_MONOMER

251. MNXR37998_i, EC 3.1.13.1
   a tRNA precursor with a 5' extension and a long 3' trailer <-> a tRNA precursor with a 5' extension and a short 3' extension + a nucleoside monophosphate  (intracellular)
   Genes: MetaCyc_GJI6_220_MONOMER